Path2Models BMID000000141041: Butanoate metabolism
Organism: Scheffersomyces stipitis (strain ATCC 58785 / CBS 6054 / NBRC 10063 / NRRL Y-11545)
18 reactions and 25 genes.
The model assigns no subsystems; reactions are grouped by the KEGG pathway of their KEGG reaction, so a group may be only a fragment of its pathway. Arrows are two-way because the pipeline did not curate directions.

- H(+) + crotonoyl-CoA(4-) + FADH2 <-> H(+) + butanoyl-CoA + FAD in the intracellular. Butanoyl-CoA:oxygen 2-oxidoreductase (EC 1.3.3.6, 1.3.8.1, 1.3.8.7, 1.3.99.-, 1.3.99.2, 1.3.99.3), encoded by ACD99 or POX1-3. KEGG R01175.
- H(+) + NADH(2-) + crotonoyl-CoA(4-) <-> butanoyl-CoA + NAD(+) in the intracellular. Butanoyl-CoA:(acceptor) 2,3-oxidoreductase (EC 1.3.1.44, 1.3.8.1, 1.3.99.2), encoded by ACD99 or POX1-3. KEGG R01171.
- 2 H(+) + NADH(2-) + succinate(2-) <-> 4-oxobutanoate + H2O + NAD(+) in the intracellular. Succinate-semialdehyde:NAD+ oxidoreductase (EC 1.2.1.16, 1.2.1.24), encoded by PICST_40468. KEGG R00713.
- H(+) + NADH(2-) + butanal <-> butan-1-ol + NAD(+) in the intracellular. R03544 (EC 1.1.1.-), encoded by GCY2 or AKR1 or GCY3. KEGG R03544.
- H(+) + butanal + NADPH <-> butan-1-ol + NADP(+) in the intracellular. R03545 (EC 1.1.1.-), encoded by GCY2 or AKR1 or GCY3. KEGG R03545.
- 2 H(+) + succinate(2-) + NADPH <-> 4-oxobutanoate + H2O + NADP(+) in the intracellular. Succinate-semialdehyde:NADP+ oxidoreductase (EC 1.2.1.16, 1.2.1.79), encoded by PICST_40468. KEGG R00714.
- 4-oxobutanoate + L-glutamate <-> 4-aminobutanoate + 2-oxoglutarate in the intracellular. 4-aminobutanoate:2-oxoglutarate aminotransferase (EC 2.6.1.19), encoded by UGA1 or UGA11. KEGG R01648.
- H(+) + L-glutamate <-> CO(2) + 4-aminobutanoate in the intracellular. L-glutamate 1-carboxy-lyase (4-aminobutanoate-forming) (EC 4.1.1.15, 4.1.1.19), encoded by GAD1 or GAD2. KEGG R00261.
- 4-oxobutanoate + L-alanine zwitterion <-> 4-aminobutanoate + pyruvate in the intracellular. 4-aminobutyrate transaminase (pyruvate dependent) (EC 2.6.1.-, 2.6.1.96), encoded by UGA1 or UGA11. KEGG R10178.
- H(+) + 2 pyruvate <-> CO(2) + 2-acetyllactate in the intracellular. pyruvate:pyruvate acetaldehydetransferase (decarboxylating) (EC 2.2.1.6, 4.1.3.18), encoded by ILV2 or ILV6. KEGG R00006, R00226.
- H(+) + CO(2) + reduced ferredoxin + acetyl-CoA(4-) <-> CoA + oxidized ferredoxin + pyruvate in the intracellular. pyruvate:ferredoxin 2-oxidoreductase (CoA-acetylating) (EC 1.2.7.-, 1.2.7.1), encoded by LPD1 or PDB1 or PDA1 or PDX1 or LAT1. KEGG R01196.
- CoA + pyruvate <-> acetyl-CoA(4-) + formate in the intracellular. Acetyl-CoA:formate C-acetyltransferase (EC 1.97.1.4, 2.3.1.54), encoded by LPD1 or PDB1 or PDA1 or PDX1 or LAT1. KEGG R00212.
- CoA + acetoacetyl-CoA(4-) <-> 2 acetyl-CoA(4-) in the intracellular. Acetyl-CoA:acetyl-CoA C-acetyltransferase (EC 2.3.1.16, 2.3.1.9), encoded by ERG10. KEGG R00238.
- H(+) + CoA + (3S)-3-hydroxy-3-methylglutaryl-CoA(5-) <-> acetoacetyl-CoA(4-) + H2O + acetyl-CoA(4-) in the intracellular. acetyl-CoA:acetoacetyl-CoA C-acetyltransferase (thioester-hydrolysing, carboxymethyl-forming) (EC 2.3.3.10, 4.1.3.5), encoded by ERG13. KEGG R01978.
- acetoacetate + succinyl-CoA(5-) <-> acetoacetyl-CoA(4-) + succinate(2-) in the intracellular. succinyl-CoA:acetoacetate CoA-transferase (EC 2.8.3.5), encoded by OCA3. KEGG R00410.
- succinate(2-) + Ubiquinone <-> Ubiquinol + fumarate(2-) in the intracellular. Succinate:ubiquinone oxidoreductase (EC 1.3.5.1), encoded by SDH6 or SDH2 or SDH12 or PICST_90476. KEGG R02164.
- H(+) + NADH(2-) + (R)-acetoin <-> (R,R)-butane-2,3-diol + NAD(+) in the intracellular. (R,R)-Butane-2,3-diol:NAD+ oxidoreductase (EC 1.1.1.4), encoded by IFE1. KEGG R02946.
- H(+) + NADH(2-) + butane-2,3-dione <-> (R)-acetoin + NAD(+) in the intracellular. (R)-Acetoin:NAD+ oxidoreductase (EC 1.1.1.303, 1.1.1.4, 1.1.1.5), encoded by IFE1. KEGG R02855.